GCF_964251295.1 (pascalaldo/bigg_models_data): Nucleotide Salvage Pathway
Organism: an organism or community that the file does not name
90 reactions and 83 genes.
The model file names no subsystems; reactions are grouped by the subsystem or pathway that their identifiers have in BiGG, VMH, KEGG or MetaCyc, so a group may be only a fragment of its pathway.

1. Adenylate kinase (ADK1), EC 2.7.4.3
   AMP + ATP <=> 2 ADP  (cytosol)
   Genes: CLOINNGCF_964251295_19035

2. Adentylate kinase (GTP) (ADK3), EC 2.7.4.10, 2.7.4.4
   AMP + GTP <=> ADP + GDP  (cytosol)
   Genes: CLOINNGCF_964251295_19035

3. Adenylate cyclase (ADNCYC), EC 4.6.1.1
   ATP => CAMP + Diphosphate  (cytosol)
   Genes: CLOINNGCF_964251295_10710 or CLOINNGCF_964251295_16085

4. 3',5'-cyclic-nucleotide phosphodiesterase (PDE1), EC 3.1.4.17, 3.1.4.53
   CAMP + H2O => AMP + H+  (cytosol)
   Genes: CLOINNGCF_964251295_00145 or CLOINNGCF_964251295_20055

5. ADPribose diphosphatase (ADPRDP), EC 3.6.1.13
   ADPribose + H2O => AMP + 2 H+ + Alpha-D-Ribose 5-phosphate  (cytosol)
   Genes: CLOINNGCF_964251295_06090 or CLOINNGCF_964251295_15250 or CLOINNGCF_964251295_16405

6. ATP amine hydrolysis (spontaneous) (ATPHs), EC 3.5.4.17, 3.5.4.18
   ATP + H2O + H+ => ITP + Ammonium  (cytosol)
   Genes: none (spontaneous)

7. Adentylate kinase (ITP) (ADK4)
   AMP + ITP <=> ADP + IDP  (cytosol)
   Genes: CLOINNGCF_964251295_19035

8. Nucleoside triphosphate pyrophosphorylase (itp) (NTPP9), EC 3.6.1.-, 3.6.1.8, 3.6.1.9
   H2O + ITP => H+ + IMP + Diphosphate  (cytosol)
   Genes: CLOINNGCF_964251295_13225

9. 5'-nucleotidase (IMP) (NTD11), EC 3.1.3.5, 3.1.3.99
   H2O + IMP => Inosine + Phosphate  (cytosol)
   Genes: CLOINNGCF_964251295_15755

10. Inosine hydrolase (INSH), EC 3.2.2.1, 3.2.2.2, 3.2.2.8
   H2O + Inosine => Hypoxanthine + D-Ribose  (cytosol)
   Genes: CLOINNGCF_964251295_01770

11. Hypoxanthine dehydrogenase (HXAND), EC 1.17.1.4
   H2O + Hypoxanthine + Nicotinamide adenine dinucleotide => H+ + Nicotinamide adenine dinucleotide - reduced + Xanthine  (cytosol)
   Genes: (CLOINNGCF_964251295_11325 and CLOINNGCF_964251295_11330) or (CLOINNGCF_964251295_11320 and CLOINNGCF_964251295_11325 and CLOINNGCF_964251295_11330)

12. Purine-nucleoside phosphorylase (Xanthosine) (PUNP7), EC 2.4.2.-, 2.4.2.1
   Phosphate + Xanthosine <=> Alpha-D-Ribose 1-phosphate + Xanthine  (cytosol)
   Genes: CLOINNGCF_964251295_05140 or CLOINNGCF_964251295_19280

13. Purine-nucleoside phosphorylase (Adenosine) (PUNP1), EC 2.4.2.1
   Adenosine + Phosphate <=> Adenine + Alpha-D-Ribose 1-phosphate  (cytosol)
   Genes: CLOINNGCF_964251295_01600 or CLOINNGCF_964251295_05140 or CLOINNGCF_964251295_19280

14. Adenine deaminase (ADD), EC 3.5.4.2
   Adenine + H2O + H+ => Hypoxanthine + Ammonium  (cytosol)
   Genes: CLOINNGCF_964251295_02315 or CLOINNGCF_964251295_10400

15. Hypoxanthine phosphoribosyltransferase (Hypoxanthine) (HXPRT), EC 2.4.2.8
   Hypoxanthine + 5-Phospho-alpha-D-ribose 1-diphosphate => IMP + Diphosphate  (cytosol)
   Genes: CLOINNGCF_964251295_00585

16. Purine-nucleoside phosphorylase (Inosine) (PUNP5), EC 2.4.2.1, 2.4.2.15
   Inosine + Phosphate <=> Hypoxanthine + Alpha-D-Ribose 1-phosphate  (cytosol)
   Genes: CLOINNGCF_964251295_05140 or CLOINNGCF_964251295_19280

17. Purine-nucleoside phosphorylase (Deoxyinosine) (PUNP6), EC 2.4.2.1, 2.4.2.4
   Deoxyinosine + Phosphate <=> 2-Deoxy-D-ribose 1-phosphate + Hypoxanthine  (cytosol)
   Genes: CLOINNGCF_964251295_05140 or CLOINNGCF_964251295_19280

18. Deoxyuridine phosphorylase (DURIPP), EC 2.4.2.1, 2.4.2.2, 2.4.2.3, 2.4.2.4
   Deoxyuridine + Phosphate <=> 2-Deoxy-D-ribose 1-phosphate + Uracil  (cytosol)
   Genes: CLOINNGCF_964251295_05140 or CLOINNGCF_964251295_14630

19. Purine-nucleoside phosphorylase (Deoxyadenosine) (PUNP2), EC 2.4.2.1
   Deoxyadenosine + Phosphate <=> 2-Deoxy-D-ribose 1-phosphate + Adenine  (cytosol)
   Genes: CLOINNGCF_964251295_05140 or CLOINNGCF_964251295_19280

20. Purine-nucleoside phosphorylase (Deoxyguanosine) (PUNP4), EC 2.4.2.1, 2.4.2.4
   Deoxyguanosine + Phosphate <=> 2-Deoxy-D-ribose 1-phosphate + Guanine  (cytosol)
   Genes: CLOINNGCF_964251295_05140 or CLOINNGCF_964251295_19280

21. Thymidine phosphorylase (TMDPP), EC 2.4.2.2, 2.4.2.4
   Phosphate + Thymidine <=> 2-Deoxy-D-ribose 1-phosphate + Thymine  (cytosol)
   Genes: CLOINNGCF_964251295_14630

22. Guanine deaminase (GUAD), EC 3.5.4.3
   Guanine + H2O + H+ => Ammonium + Xanthine  (cytosol)
   Genes: CLOINNGCF_964251295_02665

23. Xanthine phosphoribosyltransferase (XPPT), EC 2.4.2.22, 2.4.2.8
   5-Phospho-alpha-D-ribose 1-diphosphate + Xanthine => Diphosphate + Xanthosine 5'-phosphate  (cytosol)
   Genes: CLOINNGCF_964251295_08160

24. Guanine phosphoribosyltransferase (GUAPRT), EC 2.4.2.22, 2.4.2.7, 2.4.2.8
   Guanine + 5-Phospho-alpha-D-ribose 1-diphosphate => GMP + Diphosphate  (cytosol)
   Genes: CLOINNGCF_964251295_00585

25. Guanylate kinase (GMP:ATP) (GK1), EC 2.7.4.8
   ATP + GMP <=> ADP + GDP  (cytosol)
   Genes: CLOINNGCF_964251295_12810 or CLOINNGCF_964251295_17590

26. Purine-nucleoside phosphorylase (Guanosine) (PUNP3), EC 2.4.2.1, 2.4.2.15
   Guanosine + Phosphate <=> Guanine + Alpha-D-Ribose 1-phosphate  (cytosol)
   Genes: CLOINNGCF_964251295_05140 or CLOINNGCF_964251295_19280

27. Pyrimidine-nucleoside phosphorylase (uracil) (PYNP2r), EC 2.4.2.2, 2.4.2.3
   Phosphate + Uridine <=> Alpha-D-Ribose 1-phosphate + Uracil  (cytosol)
   Genes: CLOINNGCF_964251295_08930 or CLOINNGCF_964251295_14630

28. Uracil phosphoribosyltransferase (UPPRT), EC 2.4.2.9
   5-Phospho-alpha-D-ribose 1-diphosphate + Uracil => Diphosphate + UMP  (cytosol)
   Genes: CLOINNGCF_964251295_05395 or CLOINNGCF_964251295_12325

29. 5'-nucleotidase (UMP) (NTD2), EC 3.1.3.5
   H2O + UMP => Phosphate + Uridine  (cytosol)
   Genes: CLOINNGCF_964251295_05305

30. Uridine kinase  ATPUridine (URIK1), EC 2.7.1.213, 2.7.1.48
   ATP + Uridine => ADP + H+ + UMP  (cytosol)
   Genes: CLOINNGCF_964251295_14850 or CLOINNGCF_964251295_16180

31. UMP kinase (UMPK), EC 2.7.4.14, 2.7.4.22, 2.7.4.4
   ATP + UMP <=> ADP + UDP  (cytosol)
   Genes: CLOINNGCF_964251295_14415 or CLOINNGCF_964251295_15575

32. Uridine kinase (GTP:Uridine) (URIK2), EC 2.7.1.48
   GTP + Uridine => GDP + H+ + UMP  (cytosol)
   Genes: CLOINNGCF_964251295_14850 or CLOINNGCF_964251295_16180

33. Adenine phosphoribosyltransferase (ADPT), EC 2.4.2.7, 2.4.2.8
   Adenine + 5-Phospho-alpha-D-ribose 1-diphosphate => AMP + Diphosphate  (cytosol)
   Genes: CLOINNGCF_964251295_15040

34. Cytidine deaminase (CYTD), EC 3.5.4.5
   Cytidine + H2O + H+ => Ammonium + Uridine  (cytosol)
   Genes: CLOINNGCF_964251295_15440

35. ATP:cytidine 5'-phosphotransferase (CYTDK1), EC 2.7.1.213, 2.7.1.48
   ATP + Cytidine => ADP + CMP + H+  (cytosol)
   Genes: CLOINNGCF_964251295_14850 or CLOINNGCF_964251295_16180

36. Cytidine kinase (GTP) (CYTDK2), EC 2.7.1.213, 2.7.1.48
   Cytidine + GTP => CMP + GDP + H+  (cytosol)
   Genes: CLOINNGCF_964251295_14850 or CLOINNGCF_964251295_16180

37. Cytidylate kinase (CMP) (CYTK1), EC 2.7.4.14, 2.7.4.25
   ATP + CMP <=> ADP + CDP  (cytosol)
   Genes: CLOINNGCF_964251295_15575

38. Nucleoside-diphosphate kinase (ATP:CDP) (NDPK3), EC 2.7.4.6
   ATP + CDP <=> ADP + CTP  (cytosol)
   Genes: CLOINNGCF_964251295_07820

39. Nucleoside triphosphate pyrophosphorylase (ctp) (NTPP4), EC 3.6.1.65, 3.6.1.8, 3.6.1.9
   CTP + H2O => CMP + H+ + Diphosphate  (cytosol)
   Genes: CLOINNGCF_964251295_00130 or CLOINNGCF_964251295_11180

40. Ribonucleoside triphosphate reductase  CTP (RNTR3), EC 1.17.4.2
   CTP + Reduced thioredoxin => DCTP + H2O + Oxidized thioredoxin  (cytosol)
   Genes: CLOINNGCF_964251295_10840 or CLOINNGCF_964251295_14530 or CLOINNGCF_964251295_16665

41. DCTP deaminase (DCTPD), EC 3.5.4.13
   DCTP + H2O + H+ => DUTP + Ammonium  (cytosol)
   Genes: CLOINNGCF_964251295_05285

42. DUTP diphosphatase (DUTPDP), EC 3.6.1.-, 3.6.1.23, 3.6.1.9
   DUTP + H2O => DUMP + H+ + Diphosphate  (cytosol)
   Genes: CLOINNGCF_964251295_13565

43. 5'-nucleotidase (dUMP) (NTD1), EC 3.1.3.5, 3.1.3.89
   DUMP + H2O => Deoxyuridine + Phosphate  (cytosol)
   Genes: CLOINNGCF_964251295_05305

44. Deoxyuridine kinase (ATP:Deoxyuridine) (DURIK1), EC 2.7.1.145, 2.7.1.21
   ATP + Deoxyuridine => ADP + DUMP + H+  (cytosol)
   Genes: CLOINNGCF_964251295_11830

45. Uridylate kinase (dUMP) (URIDK2r), EC 2.7.4.13, 2.7.4.4, 2.7.4.9
   ATP + DUMP <=> ADP + DUDP  (cytosol)
   Genes: CLOINNGCF_964251295_10775 or CLOINNGCF_964251295_11205 or CLOINNGCF_964251295_14415 or CLOINNGCF_964251295_15575

46. Nucleoside-diphosphate kinase (ATP:dUDP) (NDPK6), EC 2.7.4.6
   ATP + DUDP <=> ADP + DUTP  (cytosol)
   Genes: CLOINNGCF_964251295_07820

47. Nucleoside-diphosphate kinase (ATP:dCDP) (NDPK7), EC 2.7.4.6
   ATP + DCDP <=> ADP + DCTP  (cytosol)
   Genes: CLOINNGCF_964251295_07820

48. Nucleoside triphosphate pyrophosphorylase (dctp) (NTPP3), EC 3.6.1.12, 3.6.1.65, 3.6.1.9
   DCTP + H2O => DCMP + H+ + Diphosphate  (cytosol)
   Genes: CLOINNGCF_964251295_00130 or CLOINNGCF_964251295_11180 or CLOINNGCF_964251295_11970

49. Cytidylate kinase (dCMP) (CYTK2), EC 2.7.4.13, 2.7.4.14, 2.7.4.25
   ATP + DCMP <=> ADP + DCDP  (cytosol)
   Genes: CLOINNGCF_964251295_15575

50. Pyruvate kinase(4) (PYK4), EC 2.7.1.40
   CDP + H+ + Phosphoenolpyruvate => CTP + Pyruvate  (cytosol)
   Genes: CLOINNGCF_964251295_13060

51. Ribonucleoside-diphosphate reductase (CDP) (RNDR3), EC 1.17.4.1
   CDP + Reduced thioredoxin => DCDP + H2O + Oxidized thioredoxin  (cytosol)
   Genes: CLOINNGCF_964251295_04700 or CLOINNGCF_964251295_07025 or CLOINNGCF_964251295_10185 or CLOINNGCF_964251295_14530 or CLOINNGCF_964251295_16555 or CLOINNGCF_964251295_20645 or (CLOINNGCF_964251295_07030 and CLOINNGCF_964251295_07035)

52. Deoxycytidine deaminase (DCYTD), EC 3.5.4.5
   Deoxycytidine + H2O + H+ => Deoxyuridine + Ammonium  (cytosol)
   Genes: CLOINNGCF_964251295_05285 or CLOINNGCF_964251295_15440

53. Deoxyguanylate kinase (dGMP:ATP) (DGK1), EC 2.7.4.12, 2.7.4.13, 2.7.4.8
   ATP + DGMP <=> ADP + DGDP  (cytosol)
   Genes: CLOINNGCF_964251295_12810

54. Nucleoside-diphosphate kinase (ATP:dGDP) (NDPK5), EC 2.7.4.6
   ATP + DGDP <=> ADP + DGTP  (cytosol)
   Genes: CLOINNGCF_964251295_07820

55. Nucleoside triphosphate tripolyhydrolase (NTPTP1), EC 3.1.5.1
   DGTP + H2O => Deoxyguanosine + Inorganic triphosphate  (cytosol)
   Genes: CLOINNGCF_964251295_01055 or CLOINNGCF_964251295_04715

56. Diguanylate cyclase (DGUNC)
   2 GTP => Cyclic diguanosine monophosphate + 2 Diphosphate  (cytosol)
   Genes: CLOINNGCF_964251295_01895 or CLOINNGCF_964251295_02855 or CLOINNGCF_964251295_04360 or CLOINNGCF_964251295_05430 or CLOINNGCF_964251295_09410 or CLOINNGCF_964251295_11380 or CLOINNGCF_964251295_12535 or CLOINNGCF_964251295_16355 or CLOINNGCF_964251295_18410 or CLOINNGCF_964251295_18505 or CLOINNGCF_964251295_18835 or CLOINNGCF_964251295_20060 or CLOINNGCF_964251295_20425 or CLOINNGCF_964251295_20430

57. GTP amine hydrolysis (spontaneous) (GTPHs)
   GTP + H2O + H+ => Ammonium + XTP  (cytosol)
   Genes: none (spontaneous)

58. Nucleoside triphosphate pyrophosphorylase (xtp) (NTPP11), EC 3.6.1.-, 3.6.1.66
   H2O + XTP => H+ + Diphosphate + Xanthosine 5'-phosphate  (cytosol)
   Genes: CLOINNGCF_964251295_13225

59. Guanylate cyclase (GUACYC), EC 4.6.1.1, 4.6.1.2
   GTP => 3',5'-Cyclic GMP + Diphosphate  (cytosol)
   Genes: CLOINNGCF_964251295_03065 or CLOINNGCF_964251295_12535 or CLOINNGCF_964251295_16085 or CLOINNGCF_964251295_17445 or CLOINNGCF_964251295_18410 or CLOINNGCF_964251295_19410

60. 3',5'-cyclic-nucleotide phosphodiesterase (PDE4), EC 3.1.4.17, 3.1.4.35
   3',5'-Cyclic GMP + H2O => GMP + H+  (cytosol)
   Genes: CLOINNGCF_964251295_00145 or CLOINNGCF_964251295_18410 or CLOINNGCF_964251295_20055 or CLOINNGCF_964251295_20060

61. Linear diguanylate phosphodiesterase (LDGUNPD)
   5-Phosphoguanylyl(3->5)guanosine + H2O => 2 GMP + H+  (cytosol)
   Genes: CLOINNGCF_964251295_20055

62. Nucleoside-diphosphate kinase (ATP:GDP) (NDPK1), EC 2.7.4.6
   ATP + GDP <=> ADP + GTP  (cytosol)
   Genes: CLOINNGCF_964251295_07820

63. Nucleoside-diphosphate kinase (ATP:UDP) (NDPK2), EC 2.7.4.6
   ATP + UDP <=> ADP + UTP  (cytosol)
   Genes: CLOINNGCF_964251295_07820

64. Nucleoside triphosphate pyrophosphorylase (utp) (NTPP8), EC 3.6.1.8, 3.6.1.9
   H2O + UTP => H+ + Diphosphate + UMP  (cytosol)
   Genes: CLOINNGCF_964251295_03645

65. Ribonucleoside triphosphate reductase  UTP (RNTR4), EC 1.17.4.2
   Reduced thioredoxin + UTP => DUTP + H2O + Oxidized thioredoxin  (cytosol)
   Genes: CLOINNGCF_964251295_10840 or CLOINNGCF_964251295_14530 or CLOINNGCF_964251295_16665

66. Nicotinate-nucleotide adenylyltransferase (NNATr), EC 2.7.7.1, 2.7.7.18
   ATP + H+ + Nicotinate D-ribonucleotide <=> Deamino-NAD+ + Diphosphate  (cytosol)
   Genes: CLOINNGCF_964251295_14105

67. 5'-nucleotidase (AMP) (NTD7), EC 3.1.3.5
   AMP + H2O => Adenosine + Phosphate  (cytosol)
   Genes: CLOINNGCF_964251295_15755

68. Adenosine kinase (ADNK1), EC 2.7.1.20, 2.7.1.74
   Adenosine + ATP => ADP + AMP + H+  (cytosol)
   Genes: CLOINNGCF_964251295_19035

69. Nucleoside-triphosphatase (GTP) (NTP3), EC 3.6.1.15, 3.6.1.5, 3.6.5.1, 3.6.5.2, 3.6.5.3, 3.6.5.4, 3.6.5.5, 3.6.5.6
   GTP + H2O => GDP + H+ + Phosphate  (cytosol)
   Genes: CLOINNGCF_964251295_02535 or CLOINNGCF_964251295_06655 or CLOINNGCF_964251295_10595 or CLOINNGCF_964251295_15125 or CLOINNGCF_964251295_19180 or (CLOINNGCF_964251295_14490 and CLOINNGCF_964251295_19175 and CLOINNGCF_964251295_19180)

70. Nucleoside triphosphate tripolyhydrolase (NTPTP2)
   GTP + H2O => Guanosine + Inorganic triphosphate  (cytosol)
   Genes: CLOINNGCF_964251295_01055

71. Pyruvate kinase(2) (PYK2), EC 2.7.1.40
   H+ + Phosphoenolpyruvate + UDP => Pyruvate + UTP  (cytosol)
   Genes: CLOINNGCF_964251295_13060

72. Pyruvate kinase(3) (PYK3), EC 2.7.1.40
   GDP + H+ + Phosphoenolpyruvate => GTP + Pyruvate  (cytosol)
   Genes: CLOINNGCF_964251295_13060

73. Ribonucleoside-diphosphate reductase (ADP) (RNDR1), EC 1.17.4.1
   ADP + Reduced thioredoxin => DADP + H2O + Oxidized thioredoxin  (cytosol)
   Genes: CLOINNGCF_964251295_04700 or CLOINNGCF_964251295_07025 or CLOINNGCF_964251295_10185 or CLOINNGCF_964251295_14530 or CLOINNGCF_964251295_16555 or CLOINNGCF_964251295_20645 or (CLOINNGCF_964251295_07030 and CLOINNGCF_964251295_07035)

74. Deoxyadenylate kinase (DADK), EC 2.7.4.11, 2.7.4.13, 2.7.4.3
   ATP + DAMP <=> ADP + DADP  (cytosol)
   Genes: CLOINNGCF_964251295_19035

75. Nucleoside-diphosphate kinase (ATP:dADP) (NDPK8), EC 2.7.4.6
   ATP + DADP <=> ADP + DATP  (cytosol)
   Genes: CLOINNGCF_964251295_07820

76. DATP amine hydrolysis (spontaneous) (DATPHs)
   DATP + H2O + H+ => DITP(4-) + Ammonium  (cytosol)
   Genes: none (spontaneous)

77. Nucleoside-triphosphatase (dITP) (NTP11)
   DITP(4-) + H2O => DIDP; 2'-deoxyinosine-5'-diphosphate(3-) + H+ + Phosphate  (cytosol)
   Genes: CLOINNGCF_964251295_13225

78. Nucleoside triphosphate pyrophosphorylase (ditp) (NTPP10), EC 3.6.1.-, 3.6.1.66
   DITP(4-) + H2O => DIMP C10H12N4O7P + H+ + Diphosphate  (cytosol)
   Genes: CLOINNGCF_964251295_13225

79. 5'-nucleotidase (dIMP) (NTD12)
   DIMP C10H12N4O7P + H2O => Deoxyinosine + Phosphate  (cytosol)

80. Nucleoside triphosphate pyrophosphorylase (datp) (NTPP5), EC 3.6.1.19, 3.6.1.9
   DATP + H2O => DAMP + H+ + Diphosphate  (cytosol)
   Genes: CLOINNGCF_964251295_11970

81. Ribonucleoside-diphosphate reductase (GDP) (RNDR2), EC 1.17.4.1
   GDP + Reduced thioredoxin => DGDP + H2O + Oxidized thioredoxin  (cytosol)
   Genes: CLOINNGCF_964251295_04700 or CLOINNGCF_964251295_07025 or CLOINNGCF_964251295_10185 or CLOINNGCF_964251295_14530 or CLOINNGCF_964251295_16555 or CLOINNGCF_964251295_20645 or (CLOINNGCF_964251295_07030 and CLOINNGCF_964251295_07035)

82. Ribonucleoside-diphosphate reductase (UDP) (RNDR4), EC 1.17.4.1
   Reduced thioredoxin + UDP => DUDP + H2O + Oxidized thioredoxin  (cytosol)
   Genes: CLOINNGCF_964251295_04700 or CLOINNGCF_964251295_07025 or CLOINNGCF_964251295_10185 or CLOINNGCF_964251295_14530 or CLOINNGCF_964251295_16555 or CLOINNGCF_964251295_20645 or (CLOINNGCF_964251295_07030 and CLOINNGCF_964251295_07035)

83. Ribonucleoside triphosphate reductase  ATP (RNTR1), EC 1.17.4.2
   ATP + Reduced thioredoxin => DATP + H2O + Oxidized thioredoxin  (cytosol)
   Genes: CLOINNGCF_964251295_10840 or CLOINNGCF_964251295_14530 or CLOINNGCF_964251295_16665

84. Ribonucleoside triphosphate reductase  GTP (RNTR2), EC 1.17.4.2
   GTP + Reduced thioredoxin => DGTP + H2O + Oxidized thioredoxin  (cytosol)
   Genes: CLOINNGCF_964251295_10840 or CLOINNGCF_964251295_14530 or CLOINNGCF_964251295_16665

85. Xanthosine hydrolase (XTSNH), EC 3.2.2.1
   H2O + Xanthosine => D-Ribose + Xanthine  (cytosol)
   Genes: CLOINNGCF_964251295_01770

86. DTMP kinase (DTMPK), EC 2.7.4.12, 2.7.4.13, 2.7.4.9
   ATP + DTMP <=> ADP + DTDP  (cytosol)
   Genes: CLOINNGCF_964251295_10775

87. Nucleoside-diphosphate kinase (ATP:dTDP) (NDPK4), EC 2.7.4.6
   ATP + DTDP <=> ADP + DTTP  (cytosol)
   Genes: CLOINNGCF_964251295_07820

88. Nucleoside triphosphate pyrophosphorylase (dttp) (NTPP7), EC 3.6.1.19, 3.6.1.9
   DTTP + H2O => DTMP + H+ + Diphosphate  (cytosol)
   Genes: CLOINNGCF_964251295_03645 or CLOINNGCF_964251295_11970

89. 5'-nucleotidase (dTMP) (NTD5), EC 3.1.3.35, 3.1.3.5, 3.1.3.89
   DTMP + H2O => Phosphate + Thymidine  (cytosol)
   Genes: CLOINNGCF_964251295_05305

90. Thymidine kinase (ATP:thymidine) (TMDK1), EC 2.7.1.145, 2.7.1.21
   ATP + Thymidine => ADP + DTMP + H+  (cytosol)
   Genes: CLOINNGCF_964251295_11830